Novobiocin biosynthesis - Flavobacterium sp. CFS9
KEGG pathway flq00401
Organism: Flavobacterium sp. CFS9 (Prokaryotes > Bacteria > Bacteroidota > Flavobacterium)
Genes are placed on KEGG's reference pathway by orthology. The organism may not use every step.
Only part of this genome's gene assignments is listed here.
Class: Metabolism > Biosynthesis of other secondary metabolites

Reactions:
L-Tyrosine <=> 3-(4-Hydroxyphenyl)pyruvate. L-Tyrosine + 2-Oxoglutarate <=> 3-(4-Hydroxyphenyl)pyruvate + L-Glutamate (R00734, EC 2.6.1.9). Catalysed by histidinol-phosphate aminotransferase: CFS9_08280, hisC_1 (CFS9_36030), hisC_2 (CFS9_39660).
